Dyadobacter_sp_SG02 (AuReMe/HoloInteract): methylerythritol phosphate pathway I
Organism: Dyadobacter sp. SG02
8 reactions and 7 genes.

reaction | equation | compartment | EC | gene rule | PMID
2-C-methyl-D-erythritol 4-phosphate cytidylyltransferase | H+ + 2-C-methyl-D-erythritol 4-phosphate + CTP → 4-(cytidine 5'-diphospho)-2-C-methyl-D-erythritol + diphosphate | cytosol | - | BMW93_RS07120 | -
4-(cytidine 5'-diphospho)-2-C-methyl-D-erythritol kinase | 4-(cytidine 5'-diphospho)-2-C-methyl-D-erythritol + ATP → H+ + 2-phospho-4-(cytidine 5'-diphospho)-2-C-methyl-D-erythritol + ADP | cytosol | - | BMW93_RS11345 | -
2-C-methyl-D-erythritol 2,4-cyclodiphosphate synthase | 2-phospho-4-(cytidine 5'-diphospho)-2-C-methyl-D-erythritol → 2-C-methyl-D-erythritol-2,4-cyclodiphosphate + CMP | cytosol | - | BMW93_RS08785 | -
1-deoxy-D-xylulose-5-phosphate reductoisomerase | 2-C-methyl-D-erythritol 4-phosphate + NADP+ ⇌ 1-deoxy-D-xylulose 5-phosphate + NADPH + H+ | cytosol | - | BMW93_RS12740 | -
1-deoxy-D-xylulose-5-phosphate synthase | H+ + pyruvate + D-glyceraldehyde 3-phosphate → 1-deoxy-D-xylulose 5-phosphate + CO2 | cytosol | - | BMW93_RS12865 | -
4-hydroxy-3-methylbut-2-enyl diphosphate reductase | (E)-4-hydroxy-3-methylbut-2-en-1-yl diphosphate + 2 a reduced ferredoxin [iron-sulfur] cluster + 2 H+ → 3-methylbut-3-en-1-yl diphosphate + 2 an oxidized ferredoxin [iron-sulfur] cluster + H2O | cytosol | - | BMW93_RS29190 | -
isopentenyl-diphosphate Delta-isomerase | 3-methylbut-3-en-1-yl diphosphate ⇌ prenyl diphosphate | cytosol | - | BMW93_RS25630 | -
4-hydroxy-3-methylbut-2-enyl diphosphate reductase | (E)-4-hydroxy-3-methylbut-2-en-1-yl diphosphate + 2 a reduced ferredoxin [iron-sulfur] cluster + 2 H+ → prenyl diphosphate + 2 an oxidized ferredoxin [iron-sulfur] cluster + H2O | cytosol | - | BMW93_RS29190 | -

Genes: BMW93_RS11345, BMW93_RS07120, BMW93_RS12740, BMW93_RS12865, BMW93_RS25630, BMW93_RS29190, BMW93_RS08785